AGORA2 Carnobacterium maltaromaticum LMA28, a genome-scale metabolic model of Carnobacterium maltaromaticum LMA28: subsystems with one or two reactions

Ascorbate and aldarate metabolism
1. L-ascorbate 6-phosphate lactonase, EC 3.1.1.-
   L-ascorbate-6-phosphate + Water -> 3-keto-L-gulonate-6-phosphate + proton  (cytosol)
   Genes: BN424_RS06485

Biotin metabolism
1. biotin-carboxyl-carrier-protein:carbon-dioxide ligase (ADP-forming)
   Holocarboxylase (biotin covalent bound to Lys residue of apoC) + ATP + Bicarbonate -> ADP + Carboxybiotin-carboxyl-carrier protein + proton + hydrogenphosphate  (cytosol)
   Genes: unknown gene and BN424_RS06540 and BN424_RS09490 and BN424_RS09480

Drug metabolism
1. Cytidine Deaminase (Gemcitabine)
   Gemcitabine + Water + proton -> 2,2-Difluorodeoxyuridine + Ammonium  (cytosol)
   Genes: 1234679.3.1750.peg or 1234679.3.2826.peg
2. Cytosine Deaminase (5-Fluorocytosine)
   5-Fluorocytosine + Water + proton -> 5-Fluorouracil + Ammonium  (cytosol)
   Genes: 1234679.3.1405.peg or 1234679.3.454.peg

Tetrahydrobiopterin metabolism
1. 6, 7-Dihydropteridine Reductase, EC 1.5.1.34
   6,7-dihydrobiopterin + proton + Nicotinamide adenine dinucleotide - reduced -> Nicotinamide adenine dinucleotide + 5,6,7,8-tetrahydrobiopterin  (cytosol)
   Genes: BN424_RS14755
2. NADPH:6, 7-Dihydropteridine Oxidoreductase Ec:1.5.1.34
   6,7-dihydrobiopterin + proton + Nicotinamide adenine dinucleotide phosphate - reduced -> Nicotinamide adenine dinucleotide phosphate + 5,6,7,8-tetrahydrobiopterin  (cytosol)
   Genes: BN424_RS14755

Nucleotide sugar metabolism
1. Glucose-1-Phosphate Thymidylyltransferase, EC 2.7.7.24
   dTTP + D-Glucose 1-phosphate + proton -> dTDP-glucose(2-) + Diphosphate  (cytosol)
   Genes: BN424_RS12960
2. DTDPglucose 4, 6-Dehydratase, EC 4.2.1.46
   dTDP-glucose(2-) -> dTDP-4-dehydro-6-deoxy-alpha-D-glucose(2-) + Water  (cytosol)
   Genes: BN424_RS12950

tRNA Charging
1. glutamyl-tRNA reductase, EC 1.2.1.70
   L-Glutamyl-tRNA(Glu) + proton + Nicotinamide adenine dinucleotide phosphate - reduced -> L-Glutamate 1-semialdehyde + Nicotinamide adenine dinucleotide phosphate + tRNA (Glu)  (cytosol)
   Genes: BN424_RS09380
2. Glutamyl-tRNA synthetase, EC 6.1.1.17
   ATP + L-glutamate + tRNA (Glu) -> AMP + L-Glutamyl-tRNA(Glu) + Diphosphate  (cytosol)
   Genes: BN424_RS16435

Biosynthesis of siderophore group nonribosomal peptides
1. isochorismatase, EC 3.3.2.1
   Water + Isochorismate -> 2,3-Dihydro-2,3-dihydroxybenzoate + Pyruvate  (cytosol)
   Genes: BN424_RS07780

Oxidative phosphorylation
1. Inorganic Diphosphatase, EC 3.6.1.1
   Water + Diphosphate -> proton + 2 hydrogenphosphate  (cytosol)
   Genes: BN424_RS07535 or BN424_RS09720

Plant polysaccharide degradation
1. raffinose hydrolyzing enzyme, EC 3.2.1.26
   Water + Raffinose -> D-Fructose + Melibiose  (cytosol)
   Genes: BN424_RS16835
2. sucrose hydrolyzing enzyme, EC 3.2.1.26
   Water + Sucrose -> D-Fructose + D-glucose  (cytosol)
   Genes: BN424_RS11945

Lipoate metabolism
1. RE1944, EC 2.3.1.65
   ATP + Lipoate <-> lipoyl-AMP(1-) + Diphosphate  (cytosol)
   Genes: BN424_RS13440 or BN424_RS11260

Naphthalene degradation
1. Acetyl-CoA:acetoacetyl-CoA transferase, alpha subunit (EC 2.8.3.8), EC 2.8.3.-
   Naphthyl-2-methyl-succinic acid + Succinyl-CoA <-> Naphthyl-2-methyl-succinyl-CoA + Succinate  (cytosol)
   Genes: unknown gene and BN424_RS03995

Lipopolysaccharide biosynthesis
1. dTDP-4-dehydrorhamnose reductase, reversible, EC 1.1.1.133
   dTDP-4-dehydro-6-deoxy-L-mannose(2-) + proton + Nicotinamide adenine dinucleotide phosphate - reduced <-> dTDP-L-rhamnose + Nicotinamide adenine dinucleotide phosphate  (cytosol)
   Genes: BN424_RS12945

Thiamine metabolism
1. thiazole phosphate synthesis
   ATP + L-cysteine + 1-deoxy-D-xylulose 5-phosphate + L-tyrosine -> 4-Hydroxy-benzyl alcohol + 4-Methyl-5-(2-phosphoethyl)-thiazole + L-alanine + AMP + Carbon dioxide + Water + proton + Diphosphate  (cytosol)
   Genes: unknown genes and (BN424_RS06125 or BN424_RS05935) and unknown gene
2. Thiamin Pyrophosphokinase (Ec 2.7.6.2)
   ATP + Thiamin -> AMP + proton + Thiamine diphosphate  (cytosol)
   Genes: BN424_RS06805

Others
1. Peptide-methionine thioredoxin-disulfide S-oxidoreductase
   Water + Peptide-L-methionine + Oxidized thioredoxin <-> Peptide-L-methionine (R)-S-oxide + Reduced thioredoxin  (cytosol)
   Genes: BN424_RS09805

Sulfur metabolism
1. Thioredoxin reductase (EC 1.8.1.9)
   proton + Nicotinamide adenine dinucleotide phosphate - reduced + Oxidized thioredoxin <-> Nicotinamide adenine dinucleotide phosphate + Reduced thioredoxin  (cytosol)
   Genes: BN424_RS12700 or BN424_RS04735 or BN424_RS07960